De Novo Triacylglycerol Biosynthesis TG(16:0/20:0/22:4(7Z,10Z,13Z,16Z)) (SMP0089343, PW090363)

Organism: Rattus norvegicus
Category: Metabolic

Description
A triglyceride (TG, triacylglycerol, TAG, or triacylglyceride) is an ester derived from glycerol and three fatty acids. Triglycerides are the main constituents of body fat in humans and other animals, as well as vegetable fat. They are also present in the blood to enable the bidirectional transference of adipose fat and blood glucose from the liver, and are a major component of human skin oils (Wikipedia). De novo biosynthesis of triglycerides is also known as the phosphatidic acid pathway, and it is mainly associated with the liver and adipose tissue. All membrane-localized enzymes are coloured dark green in the image. First, dihydroxyacetone phosphate (or glycerone phosphate) from glycolysis is used by the cytosolic enzyme glycerol-3-phosphate dehydrogenase [NAD(+)] to synthesize sn-glycerol 3-phosphate. Second, the mitochondrial outer membrane enzyme glycerol-3-phosphate acyltransferase esterifies an acyl-group to the sn-1 position of sn-glycerol 3-phosphate to form 1-acyl-sn-glycerol 3-phosphate (lysophosphatidic acid or LPA). The next three steps are localized to the endoplasmic reticulum membrane. The enzyme 1-acyl-sn-glycerol-3-phosphate acyltransferase converts LPA into phosphatidic acid (1,2-diacyl-sn-glycerol 3-phosphate) by esterifying an acyl-group to the sn-2 position of the glycerol backbone. Next, magnesium-dependent phosphatidate phosphatase catalyzes the conversion of phosphatidic acid into diacylglycerol. Last, the enzyme diacylglycerol O-acyltransferase synthesizes triacylglycerol from diacylglycerol and a fatty acyl-CoA.

Steps
1. NADH + Dihydroxyacetone phosphate + Hydrogen Ion => NAD + Glycerol 3-phosphate; catalyst: Glycerol-3-phosphate dehydrogenase [NAD(+)], cytoplasmic (Gpd1l)
2. Palmityl-CoA + Glycerol 3-phosphate => Coenzyme A + LPA(16:0/0:0); catalyst: Glycerol-3-phosphate acyltransferase 2, mitochondrial (Gpat2)
3. Transport: LPA(16:0/0:0) [Mitochondrial Outer Membrane] => LPA(16:0/0:0) [Endoplasmic Reticulum Membrane]
4. Eicosanoyl-CoA + LPA(16:0/0:0) => Coenzyme A + PA(16:0/20:0); catalyst: 1-acylglycerol-3-phosphate O-acyltransferase 1
5. Water + PA(16:0/20:0) => DG(16:0/20:0/0:0) + Phosphate; catalyst: Lipin 2
6. DG(16:0/20:0/0:0) + Adrenoyl-CoA => Coenzyme A + TG(16:0/20:0/22:4(7Z,10Z,13Z,16Z)); catalyst: Diacylglycerol O-acyltransferase (Dgat1)

Linked pathways
Glycolysis via Dihydroxyacetone phosphate

Proteins
Glycerol-3-phosphate dehydrogenase [NAD(+)] (Gpd1l, D3ZAP9); Glycerol-3-phosphate acyltransferase 2, mitochondrial (Gpat2, D3ZI76); 1-acylglycerol-3-phosphate O-acyltransferase 1; Lipin 2; Diacylglycerol O-acyltransferase 1 (Dgat1, Q9ERM3)

Metabolites
Adrenoyl-CoA; Coenzyme A; DG(16:0/20:0/0:0); Dihydroxyacetone phosphate; Eicosanoyl-CoA; Glycerol 3-phosphate; Hydrogen Ion; LPA(16:0/0:0); NAD; NADH; PA(16:0/20:0); Palmityl-CoA; Phosphate; TG(16:0/20:0/22:4(7Z,10Z,13Z,16Z)); Water